GCA_000018045.1 (dienerlab/2026_strain_course): poly(ribitol phosphate) wall teichoic acid biosynthesis I (B. subtilis)
Organism: an organism or community that the file does not name
5 reactions and 11 genes.

- H2O + ATP => Phosphate + H+ + ADP in the cytosol. ATP phosphohydrolase (protein-secreting) (EC 7.6.2.2), encoded by CP000822_1_62 or CP000822_1_1599 or CP000822_1_1862 or CP000822_1_1962 or CP000822_1_2248 or CP000822_1_2249 or CP000822_1_2342 or CP000822_1_3231 or CP000822_1_4045.
- H2O + UDP-N-acetylglucosamine => UDP + N-Acetyl-D-mannosamine in the cytosol. UDP-N-acetyl-D-glucosamine 2-epimerase (EC 5.1.3.14), encoded by CP000822_1_106.
- UDP-N-acetylglucosamine <=> UDP-N-acetyl-D-mannosamine in the cytosol. UDP-N-acetyl-D-glucosamine 2-epimerase (EC 5.1.3.14), encoded by CP000822_1_106.
- H2O + UDP-N-acetyl-D-mannosamine => UDP + N-Acetyl-D-mannosamine in the cytosol. N-acetyl-D-mannosamine N-acetylmannosaminohydrolase (EC 5.1.3.14), encoded by CP000822_1_106.
- UDP-N-acetylglucosamine + Undecaprenylphosphate <=> UMP + Undecaprenyl diphospho N-acetyl-glucosamine in the cytosol. UDP-N-acetyl-D-glucosamine:undecaprenyl-phosphate N-acetyl-D-glucosamine phosphotransferase (EC 2.7.8.33), encoded by CP000822_1_104.

Genes: CP000822_1_62, CP000822_1_1599, CP000822_1_1862, CP000822_1_1962, CP000822_1_2248, CP000822_1_2249, CP000822_1_2342, CP000822_1_3231, CP000822_1_4045, CP000822_1_106, CP000822_1_104